Glutathione metabolism in Staphylococcus aureus subsp aureus CBD 635
Subsystem of AGORA2 Staphylococcus aureus subsp aureus CBD 635, a genome-scale metabolic model of Staphylococcus aureus subsp aureus CBD 635, version 2.01. It holds 6 reactions and 4 genes.

1. (5-Glutamyl)-peptide:amino-acid 5-glutamyltransferase, EC 2.3.2.2
   L-3-Cyanoalanine + L-glutamate + H+ <-> gamma-Glutamyl-beta-cyanoalanine + H2O  (cytosol)
   Genes: L230_RS22280
   MetaNetX MNXR74185

2. (5-Glutamyl)-peptide:amino-acid 5-glutamyltransferase, EC 2.3.2.2
   L-3-Cyanoalanine + L-glutamate + 2 H+ -> gamma-Glutamyl-3-aminopropiononitrile + CO2 + H2O  (cytosol)
   Genes: L230_RS22280
   MetaNetX MNXR79647

3. Alanyl Aminopeptidase (Cys-Gly), EC 3.4.11.1, 3.4.11.2, 3.4.11.23, 3.4.13.-, 3.4.13.18
   L-cysteinylglycine + H2O -> L-cysteine + Glycine  (cytosol)
   Genes: L230_RS20710 or L230_RS25865 or L230_RS21445
   Rhea 28786; KEGG R00899; MetaNetX MNXR95828

4. Gamma-Glutamylcysteine Synthetase, EC 6.3.2.2
   ATP + L-cysteine + L-glutamate -> ADP + gamma-L-Glutamyl-L-cysteine + H+ + phosphate  (cytosol)
   Rhea 13288; KEGG R00894; MetaNetX MNXR100074

5. Glutathione Synthetase, EC 6.3.2.3
   ATP + gamma-L-Glutamyl-L-cysteine + Glycine -> ADP + Reduced glutathione + H+ + phosphate  (cytosol)
   Rhea 13560; KEGG R00497; MetaNetX MNXR100450

6. Gamma-glutamyltransferase, EC 2.3.2.2
   L-cysteinylglycine + L-glutamate -> Reduced glutathione + H2O  (cytosol)
   Genes: L230_RS22280
   MetaNetX MNXR31648

Genes: L230_RS22280, L230_RS20710, L230_RS25865, L230_RS21445